Starch and sucrose metabolism in an organism or community that the file does not name
Subsystem of 1496.5989.PATRIC.KEGGprot.bhi (csbl/cdifficile_diet_interactions), a genome-scale metabolic model of an organism or community that the file does not name. It holds 16 reactions and 33 genes.
The model file names no subsystems; reactions are grouped by the subsystem or pathway that their identifiers have in BiGG, VMH, KEGG or MetaCyc, so a group may be only a fragment of its pathway.
Gene identifiers with a prefix, such as cdf:CD630_21890, appear to be sequence matches in KEGG and can belong to other species.

1. beta-D-Glucose 1-phosphate 1,6-phosphomutase, EC 5.4.2.6
   beta-D-Glucose 1-phosphate <-> beta-D-Glucose 6-phosphate  (cytosol)
   Genes: cdf:CD630_21890 or cdc:CD196_2925 or cbe:Cbei_1772

2. R06088, EC 3.2.1.20, 3.2.1.26, 3.2.1.48
   H2O + Sucrose <-> FRUCTOSE + ALPHA-D-GLUCOSE  (cytosol)
   Genes: cdf:CD630_04680 or bif:N288_07385 or bcoh:BC6307_05690

3. maltose glucohydrolase, EC 3.2.1.20
   Maltose + H2O <-> 2 ALPHA-D-GLUCOSE  (cytosol)
   Genes: cdf:CD630_04680 or bif:N288_07385

4. Maltose-6'-phosphate 6-phosphoglucohydrolase, EC 3.2.1.122
   H2O + maltose-6-phosphate <-> ALPHA-D-GLUCOSE + 6-O-phosphonato-alpha-D-glucopyranose  (cytosol)
   Genes: elp:P12B_c3817 or cdf:CD630_25090 or cdf:CD630_30600 or cdf:CD630_08640

5. Alpha,Alpha-Trehalose-6-Phosphate Phosphoglucohydrolase, EC 3.2.1.122
   H2O + Trehalose 6-phosphate <-> ALPHA-D-GLUCOSE + 6-O-phosphonato-alpha-D-glucopyranose  (cytosol)
   Genes: elp:P12B_c3817 or cdf:CD630_25090 or cdf:CD630_30600 or cdf:CD630_30910 or cdf:CD630_08640

6. Maltose:phosphate 1-beta-D-glucosyltransferase, EC 2.4.1.8
   beta-D-Glucose 1-phosphate + ALPHA-D-GLUCOSE -> Phosphate + Maltose  (cytosol)
   Genes: cdf:CD630_21880

7. Protein-N(pai)-phosphohistidine:sugar N(pai)-phosphotransferase, EC 2.7.1.69
   Maltose + Protein N-pros-phosphohistidine <-> maltose-6-phosphate + Protein histidine  (cytosol)
   Genes: cdf:CD630_31030 or cdf:CD630_25100 or cdf:CD630_30300 or cdf:CD630_30610 or cdf:CD630_30270 or pdc:CDIF630_03341 or cdc:CD196_2357

8. rxn11965, EC 2.7.1.69
   TRHL + Protein N-pros-phosphohistidine <-> Trehalose 6-phosphate + Protein histidine  (cytosol)
   Genes: cdf:CD630_31030 or cpas:Clopa_0496 or cdf:CD630_30270 or pdc:CDIF630_03341 or cdc:CD196_2357

9. R06212, EC 2.7.1.69
   Sucrose + Protein N-pros-phosphohistidine <-> 6-Phosphosucrose + Protein histidine  (cytosol)
   Genes: ljh:LJP_1694c or rum:CK1_30570 or cdf:CD630_04690 or wjo:FOL01_1160 or arf:AR1Y2_1023

10. Beta-Fructofuranosidase, EC 3.2.1.26
   H2O + 6-Phosphosucrose <-> D-glucose-6-phosphate + D-Fructose  (cytosol)
   Genes: bcoh:BC6307_05690

11. Alpha,Alpha-Trehalose:Orthophosphate Beta-D-Glucosyltransferase, EC 2.4.1.64
   beta-D-Glucose 1-phosphate + ALPHA-D-GLUCOSE -> Phosphate + TRHL  (cytosol)
   Genes: cdf:CD630_31290

12. Hexokinase, EC 2.7.1.1, 2.7.1.4
   ATP + FRUCTOSE <-> ADP + H+ + 6-O-phosphonato-beta-D-fructofuranose  (cytosol)
   Genes: cdf:CD630_18060

13. 1,4-alpha-D-Glucan:orthophosphate alpha-D-glucosyltransferase, EC 2.4.1.1
   Amylose + Glucose-1-phosphate <-> Starch + Phosphate  (cytosol)
   Genes: theu:HPC62_18380 or pdc:CDIF630_01005

14. Adenosine Diphosphate Glucose Pyrophosphorylase, EC 2.7.7.27
   ATP + Glucose-1-phosphate -> ADPglucose + PPi  (cytosol)
   Genes: cdf:CD630_08830 or cdf:CD630_08820

15. D-Glucoside glucohydrolase, EC 3.2.1.21
   D-Glucoside + H2O <-> ROH + D-Glucose  (cytosol)
   Genes: now:GBF35_11770 or noa:BKM31_32915

16. Cellobiose Glucohydrolase, EC 3.2.1.21
   CELB + H2O <-> 2 beta-D-Glucose  (cytosol)
   Genes: now:GBF35_11770 or noa:BKM31_32915

Genes: cdf:CD630_21890, cdc:CD196_2925, cbe:Cbei_1772, cdf:CD630_04680, bif:N288_07385, bcoh:BC6307_05690, cdf:CD630_31030, cpas:Clopa_0496, cdf:CD630_30270, pdc:CDIF630_03341, cdc:CD196_2357, cdf:CD630_25100, cdf:CD630_30300, cdf:CD630_30610, ljh:LJP_1694c, rum:CK1_30570, cdf:CD630_04690, wjo:FOL01_1160, arf:AR1Y2_1023, elp:P12B_c3817, cdf:CD630_25090, cdf:CD630_30600, cdf:CD630_08640, cdf:CD630_30910, theu:HPC62_18380, pdc:CDIF630_01005, cdf:CD630_18060, cdf:CD630_21880, cdf:CD630_31290, cdf:CD630_08830, cdf:CD630_08820, now:GBF35_11770, noa:BKM31_32915